batch_ecHMR2 (SysBioChalmers/EnzymeConstrained_humanModels): Glycolysis / Gluconeogenesis
Organism: Homo sapiens
36 reactions and 74 genes.

1. HMR_3905
   ethanol + NAD+ => acetaldehyde + H+ + NADH  (cytosol)
   Genes: ADHFE1 or ADH6 or PTGR3 [ZADH2] or ADH1A or ADH7 or ADH1B or ADH5 or ADH4 or ADH1C

2. HMR_4283
   acetaldehyde + H2O + NADP+ => acetate + H+ + NADPH  (cytosol)
   Genes: ALDH3B1 or ALDH3A1 or ALDH3B2 or ALDH1A3

3. HMR_4137
   CoA + NAD+ + pyruvate => acetyl-CoA + CO2 + H+ + NADH  (mitochondria)
   Genes: DLD or PDHX or PDHA1 or DLAT or PDHA2 or PDHB

4. HMR_8357
   acetaldehyde + H2O + NAD+ => acetate + H+ + NADH  (mitochondria)
   Genes: ALDH3A2 or ALDH2 or ALDH1B1 or ALDH9A1 or ALDH7A1

5. HMR_4099
   acetate + ATP + CoA => acetyl-CoA + AMP + PPi  (mitochondria)
   Genes: ACSS3 or ACSS1

6. HMR_4394
   ATP + glucose => ADP + glucose-6-phosphate  (cytosol)
   Genes: GCK or HKDC1 or HK1 or ADPGK or HK2 or HK3

7. (reversible)
   glucose-6-phosphate => glucose-1-phosphate  (cytosol)
   Genes: PGM1 or PGM5 or PGM2

8. HMR_4396
   glucose-1-phosphate => glucose-6-phosphate  (cytosol)
   Genes: PGM1 or PGM5 or PGM2

9. HMR_6410
   lipoamide + pyruvate => CO2 + S-acetyldihydrolipoamide  (mitochondria)
   Genes: PDHA1 or PDHA2 or PDHB

10. HMR_7746
   ATP + beta-D-glucose => ADP + beta-D-glucose-6-phosphate  (cytosol)
   Genes: GCK or HKDC1 or HK1 or HK2 or HK3

11. HMR_4281
   H+ + NADH + pyruvate => L-lactate + NAD+  (peroxisome)
   Genes: LDHB or UEVLD or LDHC or LDHAL6A or LDHAL6B

12. (reversible)
   L-lactate + NAD+ => H+ + NADH + pyruvate  (peroxisome)
   Genes: LDHB or UEVLD or LDHC or LDHAL6A or LDHAL6B

13. HMR_4388
   H+ + NADH + pyruvate => L-lactate + NAD+  (cytosol)
   Genes: LDHB or UEVLD or LDHC or LDHAL6A or LDHAL6B

14. (reversible)
   L-lactate + NAD+ => H+ + NADH + pyruvate  (cytosol)
   Genes: LDHB or UEVLD or LDHC or LDHAL6A or LDHAL6B

15. HMR_4362
   ATP + H2O + pyruvate => AMP + PEP + Pi  (cytosol)

16. HMR_4358
   ADP + PEP => ATP + pyruvate  (cytosol)
   Genes: PKM or TMEM54 or PKLR or HCN3

17. (reversible)
   H2O + PEP => 2-phospho-D-glycerate  (cytosol)
   Genes: ENO1 or ENO3 or ENO2

18. HMR_4363
   2-phospho-D-glycerate => H2O + PEP  (cytosol)
   Genes: ENO1 or ENO3 or ENO2

19. HMR_4365
   2-phospho-D-glycerate => 3-phospho-D-glycerate  (cytosol)
   Genes: PGAM2 or PGAM1 or BPGM or PGAM4

20. (reversible)
   3-phospho-D-glycerate => 2-phospho-D-glycerate  (cytosol)
   Genes: PGAM2 or PGAM1 or BPGM or PGAM4

21. (reversible)
   3-phospho-D-glycerate + ATP => 1,3-bisphospho-D-glycerate + ADP  (cytosol)
   Genes: CRISP3 or PGK1 or MIA3 or PGK2

22. HMR_4368
   1,3-bisphospho-D-glycerate + ADP => 3-phospho-D-glycerate + ATP  (cytosol)
   Genes: CRISP3 or PGK1 or MIA3 or PGK2

23. HMR_4370
   1,3-bisphospho-D-glycerate + H2O => 3-phospho-D-glycerate + Pi  (cytosol)
   Genes: ACYP1 or ACYP2

24. HMR_4371
   1,3-bisphospho-D-glycerate => 2,3-bisphospho-D-glycerate  (cytosol)
   Genes: PGAM2 or PGAM1 or BPGM or PGAM4

25. HMR_4373
   1,3-bisphospho-D-glycerate + H+ + NADH => GAP + NAD+ + Pi  (cytosol)
   Genes: GAPDHS or GAPDH or GAPDHP29

26. HMR_4375
   DHAP + GAP => fructose-1,6-bisphosphate  (cytosol)
   Genes: ALDOC or ALDOB or ALDOA

27. HMR_4377
   fructose-1,6-bisphosphate + H2O => fructose-6-phosphate + Pi  (cytosol)
   Genes: FBP2 or FBP1

28. HMR_4379
   ATP + fructose-6-phosphate => ADP + fructose-1,6-bisphosphate  (cytosol)
   Genes: PFKP or PFKL or PFKM or CFAP410 [C21orf2]

29. (reversible)
   fructose-1,6-bisphosphate => DHAP + GAP  (cytosol)
   Genes: ALDOC or ALDOB or ALDOA

30. HMR_4355
   DHAP + erythrose-4-phosphate => sedoheptulose-1,7-bisphosphate  (cytosol)
   Genes: ALDOC or ALDOB or ALDOA

31. HMR_4391
   DHAP => GAP  (cytosol)
   Genes: TPI1 or TPI1P2

32. (reversible)
   GAP + NAD+ + Pi => 1,3-bisphospho-D-glycerate + H+ + NADH  (cytosol)
   Genes: GAPDHS or GAPDH or GAPDHP29

33. (reversible)
   GAP => DHAP  (cytosol)
   Genes: TPI1 or TPI1P2

34. HMR_4301
   fructose-6-phosphate + UTP => fructose-1,6-bisphosphate + UDP  (cytosol)
   Genes: PFKP or PFKL or PFKM or CFAP410 [C21orf2]

35. HMR_4521
   glucose-6-phosphate + H2O => glucose + Pi  (endoplasmic reticulum)
   Genes: G6PC1 [G6PC] or G6PC3 or G6PC2

36. HMR_8652
   carbamoyl-phosphate + glucose => CO2 + glucose-6-phosphate + NH3  (endoplasmic reticulum)
   Genes: G6PC1 [G6PC] or G6PC3 or G6PC2